AGORA2 Salmonella enterica subsp enterica serovar Dublin str UC16: Pentose and glucuronate interconversions
Organism: Salmonella enterica subsp enterica serovar Dublin str UC16
33 reactions and 58 genes.

1. 2-dehydro-3-deoxy-D-pentonate aldolase (2DDPENGAL)
   2-Dehydro-3-deoxy-L-pentonate <=> glycolaldehyde + Pyruvate  (cytosol)
   Genes: WP_001198739.1

2. 2-Dehydro-3-deoxy-D-fuconate glycolaldehyde (DHDOFGA)
   2-Dehydro-3-deoxy-D-fuconate <=> (R)-lactaldehyde + Pyruvate  (cytosol)
   Genes: WP_001198739.1

3. lacaldehyde reductase (R-propane-1,2-diol forming) (LCARR), EC 1.1.1.77
   H+ + (R)-lactaldehyde + NADH <=> (R)-propane-1,2-diol + NAD+  (cytosol)
   Genes: WP_000009254.1 or A670_RS28775 or WP_000013564.1

4. Lacaldehyde reductase (R-propane-1,2-diol forming), NADPH (LCARRy), EC 1.1.1.21
   H+ + (R)-lactaldehyde + NADPH <=> (R)-propane-1,2-diol + NADP+  (cytosol)
   Genes: A670_RS10525 or WP_000843751.1

5. arabinose-5-phosphate isomerase (A5PISO), EC 5.3.1.13
   D-ribulose 5-phosphate(2-) <=> D-Arabinose 5-phosphate  (cytosol)
   Genes: A670_RS23885 or (A670_RS28330 or A670_RS31245)

6. ATP:D-arabinose 5-phosphotransferase (ARABDPT)
   D-Arabinose + ATP <=> ADP + D-Arabinose 5-phosphate + H+  (cytosol)
   Genes: A670_RS08955

7. L-Arabitol:NAD+ 1-oxidoreductase (ABTLOR)
   L-arabinitol + NAD+ <=> L-arabinose + H+ + NADH  (cytosol)
   Genes: WP_000843751.1

8. L-arabinitol:NADP oxidoreductase (ABTOXy), EC 1.1.1.21
   L-arabinitol + NADP+ <=> L-arabinose + H+ + NADPH  (cytosol)
   Genes: WP_000843751.1

9. L-arabinose isomerase (ARAI), EC 5.3.1.4
   L-arabinose <=> L-Ribulose  (cytosol)
   Genes: (A670_RS09575 or WP_000151704.1) or (A670_RS24580 or A670_RS13980 or WP_001751495.1 or A670_RS20440 or A670_RS20335)

10. altronate hydrolase (ALTRH), EC 4.2.1.7
   D-Altronate => 2-Dehydro-3-deoxy-D-gluconate + H2O  (cytosol)
   Genes: A670_RS16200

11. 2-dehydro-3-deoxygluconokinase (DDGLK), EC 2.7.1.178, 2.7.1.45
   2-Dehydro-3-deoxy-D-gluconate + ATP => 2-Dehydro-3-deoxy-D-gluconate 6-phosphate + ADP + H+  (cytosol)
   Genes: A670_RS17975

12. 2-deoxy-D-gluconate 3-dehydrogenase (DGC3D2)
   2-Dehydro-3-deoxy-D-gluconate + NAD+ <=> 2,5-Diketo-3-deoxy-D-gluconate + H+ + NADH  (cytosol)
   Genes: WP_000602476.1 or A670_RS28325

13. 2-deoxy-D-gluconate 3-dehydrogenase (DOGDH)
   2-Deoxy-D-gluconate + NAD+ <=> 3-Dehydro-2-deoxy-D-gluconate + H+ + NADH  (cytosol)
   Genes: WP_000602476.1 or A670_RS28325

14. D ribose aldose ketose isomerase (DRIBI)
   D-ribose <=> D-ribulose  (cytosol)
   Genes: A670_RS18880

15. L-Galactono-1,4-lactone:oxygen 3-oxidoreductase (GLACOR)
   L-Galactono-1,4-lactone + O2 <=> L-ascorbate + Hydrogen peroxide + H+  (cytosol)
   Genes: WP_000853982.1

16. D-Gluconate:NAD+ 5-oxidoreductase (GLCNOR)
   D-gluconate + NAD+ <=> 5-Dehydro-D-gluconate + H+ + NADH  (cytosol)
   Genes: WP_072104000.1

17. D-Galactono-1,4-lactone hydroxyacylhydrolase (GLHAH)
   gamma-D-Galactonolactone + H2O <=> D-Galactonate + H+  (cytosol)
   Genes: WP_000560527.1

18. ATP:D-galacturonate 1-phosphotransferase (GLRNTPT)
   ATP + D-Galacturonate <=> ADP + D-Galacturonate 1-phosphate  (cytosol)
   Genes: WP_000132082.1

19. glucuronate isomerase (D-glucuronate) (GUI1), EC 5.3.1.12
   D-glucuronate <=> D-Fructuronate  (cytosol)
   Genes: WP_000190182.1 or A670_RS07770

20. Mannonate oxidoreductase (MANAO), EC 1.1.1.57
   D-Mannonate + NAD+ <=> D-Fructuronate + H+ + NADH  (cytosol)
   Genes: (A670_RS28100 or A670_RS07765 or A670_RS19170 or WP_001181259.1) or (WP_000437127.1 or WP_000379525.1)

21. glucuronate isomerase (D-galacturonate) (GUI2), EC 5.3.1.12
   D-Galacturonate <=> D-Tagaturonate  (cytosol)
   Genes: A670_RS07770 or WP_000190182.1

22. 3-keto-L-gulonate 6-phosphate decarboxylase (KG6PDC), EC 4.1.1.85
   3-keto-L-gulonate-6-phosphate + H+ => CO2 + L-Xylulose 5-phosphate  (cytosol)
   Genes: A670_RS14255

23. L-ribulose-5-phosphate 3-epimerase (RB5PE), EC 5.1.3.22, 5.-.-.-
   L-Ribulose 5-phosphate <=> L-Xylulose 5-phosphate  (cytosol)
   Genes: 1192688.3.1175_37.peg or 1192688.3.2627_38.peg or 1192688.3.3184_38.peg or 1192688.3.3641_38.peg

24. D-mannonate hydrolyase (MNNH), EC 4.2.1.8
   D-Mannonate => 2-Dehydro-3-deoxy-D-gluconate + H2O  (cytosol)
   Genes: WP_024139170.1 or A670_RS07760

25. ATP:D-ribulose-5-phosphate 1-phosphotransferase (PRKIN), EC 2.7.1.19
   ATP + D-ribulose 5-phosphate(2-) <=> ADP + H+ + D-Ribulose 1,5-bisphosphate  (cytosol)
   Genes: WP_001274690.1 or A670_RS08805

26. L-ribulose-phosphate 4-epimerase (RBP4E), EC 5.1.3.4
   L-Ribulose 5-phosphate <=> D-xylulose 5-phosphate(2-)  (cytosol)
   Genes: WP_001170769.1 or WP_000888705.1 or WP_000893174.1 or A670_RS09570

27. Rhamnulokinase (RMK2), EC 2.7.1.5
   ATP + L-xylulose <=> ADP + H+ + L-Xylulose 1-phosphate  (cytosol)
   Genes: WP_024139181.1 or A670_RS09425

28. UDP galactose:undecaprenyl-phosphate galactose phosphotransferase (UCPGPT)
   Undecaprenyl phosphate + UDP-D-galactose(2-) <=> alpha-D-Galactosyl-diphosphoundecaprenol + UMP  (cytosol)
   Genes: WP_000368707.1 or A670_RS20325

29. UDP-glucose 4,6-hydro-lyase (UDP-4-dehydro-6-deoxy-D-glucose-forming) (UDPG46HL)
   UDPglucose <=> H2O + UDP-4-dehydro-6-deoxy-D-glucose  (cytosol)
   Genes: A670_RS07760 or WP_024139170.1

30. UDPglucoseNAD+ oxidoreductase (UDPGDr), EC 1.1.1.22
   H2O + 2 NAD+ + UDPglucose <=> 3 H+ + 2 NADH + UDP-D-glucuronate  (cytosol)
   Genes: A670_RS20310 or WP_000704825.1

31. xylose isomerase (XYLI1), EC 5.3.1.5
   aldehydo-D-xylose <=> D-xylulose  (cytosol)
   Genes: (WP_001149563.1 or A670_RS23085) or (A670_RS29360 or WP_000790037.1)

32. 3-Dehydro-L-gulonate:NAD+ 2-oxidoreductase (3DGUR), EC 1.1.1.130
   3-dehydro-L-gulonate + NADP+ <=> (4R,5S)-4,5,6-trihydroxy-2,3-dioxohexanoate + H+ + NADPH  (cytosol)
   Genes: A670_RS23125 or A670_RS23125

33. 2,3 dioxo-L-gulonate reductase (DOGULNR), EC 1.1.1.-
   (4R,5S)-4,5,6-trihydroxy-2,3-dioxohexanoate + H+ + NADH => 3-dehydro-L-gulonate + NAD+  (cytosol)
   Genes: A670_RS23125 or A670_RS23125

Genes: WP_001198739.1, A670_RS23125, A670_RS23885, A670_RS28330, A670_RS31245, WP_000843751.1, A670_RS16200, A670_RS08955, A670_RS09575, WP_000151704.1, A670_RS24580, A670_RS13980, WP_001751495.1, A670_RS20440, A670_RS20335, A670_RS17975, WP_000602476.1, A670_RS28325, A670_RS18880, WP_000853982.1, WP_072104000.1, WP_000560527.1, WP_000132082.1, WP_000190182.1, A670_RS07770, A670_RS14255, WP_000009254.1, A670_RS28775, WP_000013564.1, A670_RS10525, A670_RS28100, A670_RS07765, A670_RS19170, WP_001181259.1, WP_000437127.1, WP_000379525.1, WP_024139170.1, A670_RS07760, WP_001274690.1, A670_RS08805, 1192688.3.1175_37.peg, 1192688.3.2627_38.peg, 1192688.3.3184_38.peg, 1192688.3.3641_38.peg, WP_001170769.1, WP_000888705.1, WP_000893174.1, A670_RS09570, WP_024139181.1, A670_RS09425, WP_000368707.1, A670_RS20325, A670_RS20310, WP_000704825.1, WP_001149563.1, A670_RS23085, A670_RS29360, WP_000790037.1